Central Metabolism in an organism or community that the file does not name
Subsystem of lane122s000606_bin.2.s (franciscozorrilla/soil_auxo), a genome-scale metabolic model of an organism or community that the file does not name. It holds 4 reactions and 6 genes.
The model file names no subsystems; reactions are grouped by the subsystem or pathway that their identifiers have in BiGG, VMH, KEGG or MetaCyc, so a group may be only a fragment of its pathway.

reaction | equation | compartment | EC | gene rule | PMID
Isobutyryl-CoA mutase | Butanoyl-CoA <=> Isobutyryl-CoA | cytosol | 5.4.99.13 | - | -
Inositol 2-dehydrogenase | Myo-Inositol + NAD+ => 2-Inosose + H+ + NADH | cytosol | 1.1.1.18 | NODE_179_length_5469_cov_1_926743_4 or NODE_428_length_3205_cov_1_175192_2 | -
3-oxoacid CoA-transferase (Succinyl-CoA: acetoacetate) | Acetoacetate + Succinyl-CoA <=> Acetoacetyl-CoA + Succinate | cytosol | 2.8.3.5 | NODE_232_length_4641_cov_1_583479_2 or (NODE_232_length_4641_cov_1_583479_1 and NODE_232_length_4641_cov_1_583479_2) | -
Pyruvate,phosphate dikinase. | ATP + Phosphate + Pyruvate => AMP + H+ + Phosphoenolpyruvate + Diphosphate | cytosol | 2.7.9.1 | NODE_362_length_3546_cov_1_432113_5 or NODE_406_length_3304_cov_2_237682_1 | -